One subsystem of output_orthofinder_from_IAI1 (PaulineGHG/aucomana), a genome-scale metabolic model of an organism or community that the file does not name: 5 reactions and 5 genes.

1. UDP-N-acetylglucosamine acetyltransferase
   UDP-N-acetyl-α-D-glucosamine + a (3R)-3-hydroxytetradecanoyl-[acp] → UDP-3-O-[(3R)-3-hydroxymyristoyl]-N-acetyl-α-D-glucosamine + a soluble [acyl-carrier protein]  (cytosol)
   Genes: (c0218) or (c0216)

2. UDP-3-O-acyl N-acetylglucosamine deacetylase
   UDP-3-O-[(3R)-3-hydroxymyristoyl]-N-acetyl-α-D-glucosamine + H2O → UDP-3-O-(3-hydroxymyristoyl)-α-D-glucosamine + acetate  (cytosol)
   Genes: c0114

3. UDP-3-O-(3-hydroxymyristoyl)-glucosamine N-acyltransferase
   a (3R)-3-hydroxytetradecanoyl-[acp] + UDP-3-O-(3-hydroxymyristoyl)-α-D-glucosamine → UDP-2-N,3-O-bis[(3R)-3-hydroxytetradecanoyl]-α-D-glucosamine + a soluble [acyl-carrier protein] + H+  (cytosol)
   Genes: c0216

4. tetraacyldisaccharide-1-P synthase
   lipid X (E. coli) + UDP-2-N,3-O-bis[(3R)-3-hydroxytetradecanoyl]-α-D-glucosamine → H+ + lipid A disaccharide (E. coli) + UDP  (cytosol)
   Genes: c0219

5. UDP-2,3-diacylglucosamine pyrophosphatase
   H2O + UDP-2-N,3-O-bis[(3R)-3-hydroxytetradecanoyl]-α-D-glucosamine → 2 H+ + lipid X (E. coli) + UMP  (cytosol)
   Genes: c0639

Genes: c0219, c0639, c0114, c0216, c0218

Subsystem: lipid IVA biosynthesis